seed:Pyruvate metabolism II/ acetyl-CoA, acetogenesis from pyruvate/Pyruvate to AcetylCoA in Escherichia coli K-12
Subsystem of Escherichia coli str. K-12 substr. MG1655 (brsynth/rpExtractSink), a genome-scale metabolic model of Escherichia coli K-12. It holds 5 reactions and 9 genes.
The model file names no subsystems; reactions are grouped by the subsystem or pathway that their identifiers have in BiGG, VMH, KEGG or MetaCyc, so a group may be only a fragment of its pathway.

1. R60B0BE3, EC 1.2.1.10
   CoA + acetaldehyde + NAD(+) <=> H(+) + NADH + acetyl-CoA  (cytoplasm)
   Genes: ACDH_ECOLI or ADHE_ECOLI

2. REA1C9317, EC 2.3.1.8
   CoA + acetyl phosphate <=> acetyl-CoA + phosphate  (cytoplasm)
   Genes: EUTD_ECOLI or PTA_ECOLI

3. R65796506, EC 1.2.1.3, 1.2.1.5
   H2O + acetaldehyde + NAD(+) => 2 H(+) + NADH + acetate  (cytoplasm)
   Genes: PUUC_ECOLI

4. R3662C7FC, EC 6.2.1.1
   CoA + acetate + ATP => diphosphate + AMP + acetyl-CoA  (cytoplasm)
   Genes: ACSA_ECOLI

5. R3E60B554, EC 2.7.2.1, 2.7.2.15
   acetate + ATP <=> acetyl phosphate + ADP  (cytoplasm)
   Genes: ACKA_ECOLI or PURT_ECOLI or TDCD_ECOLI